Carnobacterium_maltaromaticum_S42_bc37__testmultiplegenomes.RAST.fbamodel (TheMEMOLab/SalmonMicrobialGenomeAtlas_SMGA): Ubiquinone and other terpenoid-quinone biosynthesis
Organism: Carnobacterium maltaromaticum
15 reactions and 17 genes.
The model file names no subsystems; reactions are grouped by the subsystem or pathway that their identifiers have in BiGG, VMH, KEGG or MetaCyc, so a group may be only a fragment of its pathway.

1. L-Tyrosine:2-oxoglutarate aminotransferase (rxn00527_c0), EC 2.6.1.1, 2.6.1.5, 2.6.1.57
   2-Oxoglutarate + L-Tyrosine ⇌ L-Glutamate + p-hydroxyphenylpyruvate  (cytosol_0)
   Genes: Carnobacterium_maltaromaticum_S42_bc37__testmultiplegenomes.RAST.CDS.1842 or Carnobacterium_maltaromaticum_S42_bc37__testmultiplegenomes.RAST.CDS.376 or Carnobacterium_maltaromaticum_S42_bc37__testmultiplegenomes.RAST.CDS.1841 or Carnobacterium_maltaromaticum_S42_bc37__testmultiplegenomes.RAST.CDS.2313 or Carnobacterium_maltaromaticum_S42_bc37__testmultiplegenomes.RAST.CDS.375 or Carnobacterium_maltaromaticum_S42_bc37__testmultiplegenomes.RAST.CDS.2312

2. Chorismate hydroxymutase (rxn01258_c0), EC 5.4.4.2, 5.4.99.6
   Chorismate ⇌ Isochorismate  (cytosol_0)
   Genes: (Carnobacterium_maltaromaticum_S42_bc37__testmultiplegenomes.RAST.CDS.3538 or Carnobacterium_maltaromaticum_S42_bc37__testmultiplegenomes.RAST.CDS.3539) or (Carnobacterium_maltaromaticum_S42_bc37__testmultiplegenomes.RAST.CDS.3538 or Carnobacterium_maltaromaticum_S42_bc37__testmultiplegenomes.RAST.CDS.3539)

3. 2 succinyl 5 enolpyruvyl 6 hydroxy 3 cyclohexene 1 carboxylate synthase (rxn11702_c0), EC 2.2.1.9
   2-Oxoglutarate + H+ + Isochorismate → CO2 + 2-Succinyl-5-enolpyruvyl-6-hydroxy-3-cyclohexene-1-carboxylate  (cytosol_0)
   Genes: Carnobacterium_maltaromaticum_S42_bc37__testmultiplegenomes.RAST.CDS.3536 or Carnobacterium_maltaromaticum_S42_bc37__testmultiplegenomes.RAST.CDS.3537

4. 2-succinyl-6-hydroxy-2,4-cyclohexadiene-1-carboxylate synthase (rxn11703_c0), EC 4.2.99.20
   2-Succinyl-5-enolpyruvyl-6-hydroxy-3-cyclohexene-1-carboxylate → Pyruvate + SHCHC  (cytosol_0)
   Genes: Carnobacterium_maltaromaticum_S42_bc37__testmultiplegenomes.RAST.CDS.3535

5. 1R 6R 6 hydroxy 2 succinylcyclohexa 2 4 diene 1 carboxylate hydrolyase 2 succinylbenzoate forming (rxn02832_c0), EC 4.2.1.113
   SHCHC → H2O + Succinylbenzoate  (cytosol_0)
   Genes: Carnobacterium_maltaromaticum_S42_bc37__testmultiplegenomes.RAST.CDS.3534

6. O-Succinylbenzoate:CoA ligase (AMP-forming) (rxn02831_c0), EC 6.2.1.26
   ATP + CoA + Succinylbenzoate → PPi + AMP + H+ + Succinylbenzoyl-CoA  (cytosol_0)
   Genes: Carnobacterium_maltaromaticum_S42_bc37__testmultiplegenomes.RAST.CDS.3738

7. 4 2 carboxyphenyl 4 oxobutanoyl CoA dehydratase cyclizing (rxn05024_c0), EC 4.1.3.36
   H+ + Succinylbenzoyl-CoA → H2O + 1,4-Dihydroxy-2-naphthoyl-CoA  (cytosol_0)
   Genes: Carnobacterium_maltaromaticum_S42_bc37__testmultiplegenomes.RAST.CDS.3740 or Carnobacterium_maltaromaticum_S42_bc37__testmultiplegenomes.RAST.CDS.3739

8. S adenosyl L methionine 3 all trans octaprenylbenzene 1 2 diol 2 O methyltransferase (rxn03395_c0), EC 2.1.1.222
   2-Octaprenyl-6-hydroxyphenol + S-Adenosyl-L-methionine → H+ + S-Adenosyl-homocysteine + 2-Octaprenyl-6-methoxyphenol  (cytosol_0)
   Genes: unknown gene

9. rxn03396 (rxn03396_c0), EC 1.14.13.-
   2-Octaprenyl-6-methoxyphenol + O2 + NADPH → NADP + H2O + 2-Octaprenyl-6-methoxy-1,4-benzoquinone + H+  (cytosol_0)
   Genes: unknown gene

10. rxn03397_c0, EC 2.1.1.201
   S-Adenosyl-L-methionine + 2-Octaprenyl-6-methoxy-1,4-benzoquinone → S-Adenosyl-homocysteine + H+ + 2-Octaprenyl-3-methyl-6-methoxy-1,4-benzoquinone  (cytosol_0)
   Genes: Carnobacterium_maltaromaticum_S42_bc37__testmultiplegenomes.RAST.CDS.698 or Carnobacterium_maltaromaticum_S42_bc37__testmultiplegenomes.RAST.CDS.699

11. 2 Octaprenyl 3 methyl 6 methoxy 1 4 benzoquinone NADPH2 oxygen oxidoreductase (rxn04139_c0), EC 1.14.13.-
   O2 + 2-Octaprenyl-3-methyl-6-methoxy-1,4-benzoquinone + NADPH + H+ → H2O + NADP + 2-Octaprenyl-3-methyl-5-hydroxy-6-methoxy-1,4-benzoquinone  (cytosol_0)
   Genes: unknown gene

12. 3-demethylubiquinone-9 3-o-methyltransferase (rxn11946_c0), EC 2.1.1.64
   S-Adenosyl-L-methionine + 2-Octaprenyl-3-methyl-5-hydroxy-6-methoxy-1,4-benzoquinone → S-Adenosyl-homocysteine + Ubiquinone-8 + H+  (cytosol_0)
   Genes: unknown gene

13. chorismate pyruvate-lyase (4-hydroxybenzoate-forming) (rxn00966_c0), EC 4.1.3.40
   Chorismate → 4-Hydroxybenzoate + Pyruvate  (cytosol_0)
   Genes: unknown gene

14. all trans octaprenyl diphosphate 4 hydroxybenzoate 3 octaprenyltransferase (rxn03893_c0), EC 2.5.1.-, 2.5.1.39
   Farnesylfarnesylgeraniol + 4-Hydroxybenzoate → 3-Octaprenyl-4-hydroxybenzoate + H+ + PPi  (cytosol_0)
   Genes: unknown gene

15. 3 octaprenyl 4 hydroxybenzoate carboxy lyase (rxn03393_c0), EC 4.1.1.-
   3-Octaprenyl-4-hydroxybenzoate + H+ → 2-Octaprenylphenol + CO2  (cytosol_0)
   Genes: unknown gene

Genes: Carnobacterium_maltaromaticum_S42_bc37__testmultiplegenomes.RAST.CDS.698, Carnobacterium_maltaromaticum_S42_bc37__testmultiplegenomes.RAST.CDS.699, Carnobacterium_maltaromaticum_S42_bc37__testmultiplegenomes.RAST.CDS.3535, Carnobacterium_maltaromaticum_S42_bc37__testmultiplegenomes.RAST.CDS.1842, Carnobacterium_maltaromaticum_S42_bc37__testmultiplegenomes.RAST.CDS.376, Carnobacterium_maltaromaticum_S42_bc37__testmultiplegenomes.RAST.CDS.1841, Carnobacterium_maltaromaticum_S42_bc37__testmultiplegenomes.RAST.CDS.2313, Carnobacterium_maltaromaticum_S42_bc37__testmultiplegenomes.RAST.CDS.375, Carnobacterium_maltaromaticum_S42_bc37__testmultiplegenomes.RAST.CDS.2312, Carnobacterium_maltaromaticum_S42_bc37__testmultiplegenomes.RAST.CDS.3536, Carnobacterium_maltaromaticum_S42_bc37__testmultiplegenomes.RAST.CDS.3537, Carnobacterium_maltaromaticum_S42_bc37__testmultiplegenomes.RAST.CDS.3740, Carnobacterium_maltaromaticum_S42_bc37__testmultiplegenomes.RAST.CDS.3739, Carnobacterium_maltaromaticum_S42_bc37__testmultiplegenomes.RAST.CDS.3738, Carnobacterium_maltaromaticum_S42_bc37__testmultiplegenomes.RAST.CDS.3538, Carnobacterium_maltaromaticum_S42_bc37__testmultiplegenomes.RAST.CDS.3539, Carnobacterium_maltaromaticum_S42_bc37__testmultiplegenomes.RAST.CDS.3534